L_lactis_310 (DriesClose/Validation-PaRMMoSaHN): D-arabinose degradation V
Organism: an organism or community that the file does not name
26 reactions and 4 genes.

1. Glycerol:NAD+ oxidoreductase (rxn00763_c0), EC 1.1.1.1
   NAD + Glycerol <-> H+ + NADH + D-Glyceraldehyde  (cytosol)
   Genes: MAHDIM_01965 or MAHDIM_02315 or MAHDIM_10890 or MAHDIM_12250

2. Glycerol:NADP+ oxidoreductase (rxn00765_c0), EC 1.1.1.2
   NADP + Glycerol <-> H+ + NADPH + D-Glyceraldehyde  (cytosol)
   Genes: MAHDIM_01965 or MAHDIM_02315 or MAHDIM_10890 or MAHDIM_12250

3. Xylitol:NADP+ oxidoreductase (rxn01043_c0), EC 1.1.1.21, 1.1.1.139
   NADP + Xylitol <-> H+ + NADPH + Xylose  (cytosol)
   Genes: MAHDIM_01965 or MAHDIM_02315 or MAHDIM_10890

4. L-Arabitol:NAD+ 1-oxidoreductase (rxn01290_c0), EC 1.1.1.21, 1.1.1.139
   NAD + L-Lyxitol <-> H+ + NADH + L-Arabinose  (cytosol)
   Genes: MAHDIM_01965 or MAHDIM_02315 or MAHDIM_10890

5. L-Arabitol:NADP+ 1-oxidoreductase (rxn01291_c0), EC 1.1.1.21, 1.1.1.139
   NADP + L-Lyxitol <-> H+ + NADPH + L-Arabinose  (cytosol)
   Genes: MAHDIM_01965 or MAHDIM_02315 or MAHDIM_10890

6. D-Glucitol:NADP+ 1-oxidoreductase (rxn01310_c0), EC 1.1.1.21, 1.1.1.139
   NADP + Sorbitol <-> H+ + D-Glucose + NADPH  (cytosol)
   Genes: MAHDIM_01965 or MAHDIM_02315 or MAHDIM_10890

7. Propane-1,2-diol:NAD+ 1-oxidoreductase (rxn01879_c0), EC 1.1.1.21, 1.1.1.139
   NADP + 1,2-Propanediol <-> H+ + NADPH + Lactaldehyde  (cytosol)
   Genes: MAHDIM_01965 or MAHDIM_02315 or MAHDIM_10890

8. Lactaldehyde:NAD+ 1-oxidoreductase (rxn01835_c0), EC 1.1.1.21, 1.1.1.139
   NAD + Lactaldehyde <-> H+ + NADH + 2-Oxopropanal  (cytosol)
   Genes: MAHDIM_01965 or MAHDIM_02315 or MAHDIM_10890

9. (R)-Lactaldehyde:NAD+ oxidoreductase (rxn01831_c0), EC 1.1.1.78
   NAD + D-Lactaldehyde <-> H+ + NADH + 2-Oxopropanal  (cytosol)
   Genes: MAHDIM_01965 or MAHDIM_02315 or MAHDIM_10890

10. Lactaldehyde:NAD+ 1-oxidoreductase (rxn15341_c0), EC 1.1.1.21, 1.1.1.139
   NAD + L-Lactaldehyde <-> H+ + NADH + 2-Oxopropanal  (cytosol)
   Genes: MAHDIM_01965 or MAHDIM_02315 or MAHDIM_10890

11. Alditol:NAD+ 1-oxidoreductase (rxn06252_c0), EC 1.1.1.21, 1.1.1.139
   NAD + Alditol <-> H+ + NADH + Aldose  (cytosol)
   Genes: MAHDIM_01965 or MAHDIM_02315 or MAHDIM_10890

12. Alditol:NADP+ 1-oxidoreductase (rxn06253_c0), EC 1.1.1.21, 1.1.1.139
   NADP + Alditol <-> H+ + NADPH + Aldose  (cytosol)
   Genes: MAHDIM_01965 or MAHDIM_02315 or MAHDIM_10890

13. galactitol:NAD+ 1-oxidoreductase (rxn11551_c0), EC 1.1.1.21, 1.1.1.139
   H+ + NADH + Galactose <-> NAD + Dulcose  (cytosol)
   Genes: MAHDIM_01965 or MAHDIM_02315 or MAHDIM_10890

14. galactitol:NADP+ 1-oxidoreductase (rxn11552_c0), EC 1.1.1.21, 1.1.1.139
   H+ + NADPH + Galactose <-> NADP + Dulcose  (cytosol)
   Genes: MAHDIM_01965 or MAHDIM_02315 or MAHDIM_10890

15. galactitol:NAD+ 1-oxidoreductase (rxn15122_c0), EC 1.1.1.21, 1.1.1.139
   H+ + NADH + beta D-Galactose <-> NAD + Dulcose  (cytosol)
   Genes: MAHDIM_01965 or MAHDIM_02315 or MAHDIM_10890

16. galactitol:NAD+ 1-oxidoreductase (rxn15123_c0), EC 1.1.1.21, 1.1.1.139
   H+ + NADH + alpha-D-Galactose <-> NAD + Dulcose  (cytosol)
   Genes: MAHDIM_01965 or MAHDIM_02315 or MAHDIM_10890

17. galactitol:NADP+ 1-oxidoreductase (rxn15126_c0), EC 1.1.1.21, 1.1.1.139
   H+ + NADPH + beta D-Galactose <-> NADP + Dulcose  (cytosol)
   Genes: MAHDIM_01965 or MAHDIM_02315 or MAHDIM_10890

18. galactitol:NADP+ 1-oxidoreductase (rxn15127_c0), EC 1.1.1.21, 1.1.1.139
   H+ + NADPH + alpha-D-Galactose <-> NADP + Dulcose  (cytosol)
   Genes: MAHDIM_01965 or MAHDIM_02315 or MAHDIM_10890

19. xylitol:NADP+ oxidoreductase (rxn15189_c0), EC 1.1.1.21, 1.1.1.139
   NADP + Xylitol <-> H+ + NADPH + alpha-D-Xylose  (cytosol)
   Genes: MAHDIM_01965 or MAHDIM_02315 or MAHDIM_10890

20. xylitol:NADP+ oxidoreductase (rxn15190_c0), EC 1.1.1.21, 1.1.1.139
   NADP + Xylitol <-> H+ + NADPH + beta-D-Xylose  (cytosol)
   Genes: MAHDIM_01965 or MAHDIM_02315 or MAHDIM_10890

21. L-Arabitol:NAD+ 1-oxidoreductase (rxn15238_c0), EC 1.1.1.21, 1.1.1.139
   NAD + L-Lyxitol <-> H+ + NADH + beta-L-Arabinose  (cytosol)
   Genes: MAHDIM_01965 or MAHDIM_02315 or MAHDIM_10890

22. L-Arabitol:NADP+ 1-oxidoreductase (rxn15240_c0), EC 1.1.1.21, 1.1.1.139
   NADP + L-Lyxitol <-> H+ + NADPH + beta-L-Arabinose  (cytosol)
   Genes: MAHDIM_01965 or MAHDIM_02315 or MAHDIM_10890

23. L-Arabitol:NAD+ 1-oxidoreductase (rxn15239_c0), EC 1.1.1.21, 1.1.1.139
   NAD + L-Lyxitol <-> H+ + NADH + alpha-L-Arabinose  (cytosol)
   Genes: MAHDIM_01965 or MAHDIM_02315 or MAHDIM_10890

24. L-Arabitol:NADP+ 1-oxidoreductase (rxn15241_c0), EC 1.1.1.21, 1.1.1.139
   NADP + L-Lyxitol <-> H+ + NADPH + alpha-L-Arabinose  (cytosol)
   Genes: MAHDIM_01965 or MAHDIM_02315 or MAHDIM_10890

25. Propane-1,2-diol:NAD+ 1-oxidoreductase (rxn15345_c0), EC 1.1.1.21, 1.1.1.139
   NADP + (2S)-propane-1,2-diol <-> H+ + NADPH + L-Lactaldehyde  (cytosol)
   Genes: MAHDIM_01965 or MAHDIM_02315 or MAHDIM_10890

26. Propane-1,2-diol:NAD+ 1-oxidoreductase (rxn15346_c0), EC 1.1.1.21, 1.1.1.139
   NADP + (R)-1,2-Propanediol <-> H+ + NADPH + D-Lactaldehyde  (cytosol)
   Genes: MAHDIM_01965 or MAHDIM_02315 or MAHDIM_10890